Nostoc_sp__PCC_7120_net_KBase_model (jackmeersman/ComputationalBiologyResearch): Arginine and proline metabolism
Organism: Nostoc sp. PCC 7120 = FACHB-418
26 reactions and 27 genes.
The model file names no subsystems; reactions are grouped by the subsystem or pathway that their identifiers have in BiGG, VMH, KEGG or MetaCyc, so a group may be only a fragment of its pathway.

reaction | equation | compartment | EC | gene rule | PMID
rxn02090_c0: Creatinine iminohydrolase | H2O + H+ + Creatinine <=> NH3 + N-Methylhydantoin | cytosol_0 | 3.5.4.1, 3.5.4.21 | kb|g.74.peg.3540 | -
rxn01635_c0: 1-Pyrroline-4-hydroxy-2-carboxylate aminohydrolase (decyclizing) | NH3 + 2,5-Dioxopentanoate => H2O + H+ + 1-Pyrroline-4-hydroxy-2-carboxylate | cytosol_0 | 3.5.4.22 | kb|g.74.peg.3994 | -
rxn02374_c0: L-glutamate 5-semialdehyde dehydratase (spontaneous) | L-Glutamate5-semialdehyde => H2O + H+ + 1-Pyrroline-5-carboxylate | cytosol_0 | - | unknown gene | -
rxn09188_c0: Proline dehydrogenase | FAD + L-Proline <=> FADH2 + 1-Pyrroline-5-carboxylate | cytosol_0 | 1.5.99.8 | kb|g.74.peg.6527 | -
rxn00931_c0: L-Proline:NADP+ 5-oxidoreductase | NADP + L-Proline <=> NADPH + 2 H+ + 1-Pyrroline-5-carboxylate | cytosol_0 | 1.5.1.2 | kb|g.74.peg.6021 | -
rxn00929_c0: L-Proline:NAD+ 5-oxidoreductase | NAD + L-Proline <=> NADH + 2 H+ + 1-Pyrroline-5-carboxylate | cytosol_0 | 1.5.1.2 | kb|g.74.peg.6021 | -
rxn05127_c0: gamma-glutamyl-gamma aminobutyric acid dehydrogenase | H2O + NADP + gamma-glutamyl-gamma-butyraldehyde => NADPH + 2 H+ + gamma-Glutamyl-GABA | cytosol_0 | 1.2.1.- | kb|g.74.peg.3767 | -
rxn01637_c0: N2-Acetyl-L-ornithine:2-oxoglutarate aminotransferase | 2-Oxoglutarate + N-Acetylornithine <=> L-Glutamate + 2-Acetamido-5-oxopentanoate | cytosol_0 | 2.6.1.11 | kb|g.74.peg.889 | -
rxn00179_c0: ATP:L-glutamate 5-phosphotransferase | ATP + L-Glutamate <=> ADP + L-Glutamyl 5-phosphate | cytosol_0 | 2.7.2.11 | kb|g.74.peg.3808 | -
rxn00192_c0: Acetyl-CoA:L-glutamate N-acetyltransferase | Acetyl-CoA + L-Glutamate => CoA + H+ + N-Acetyl-L-glutamate | cytosol_0 | 2.3.1.1 | kb|g.74.peg.4828 or kb|g.74.peg.1108 | -
rxn01636_c0: N2-Acetyl-L-ornithine:L-glutamate N-acetyltransferase | L-Glutamate + N-Acetylornithine <=> Ornithine + N-Acetyl-L-glutamate | cytosol_0 | 2.3.1.35 | kb|g.74.peg.1108 or kb|g.74.peg.4828 | -
rxn00470_c0: L ornithine carboxy lyase putrescine forming | Ornithine + H+ => CO2 + Putrescine | cytosol_0 | 4.1.1.17 | kb|g.74.peg.2449 | -
rxn00469_c0: N2-Acetyl-L-ornithine amidohydrolase | H2O + N-Acetylornithine <=> Acetate + Ornithine | cytosol_0 | 3.5.1.14, 3.5.1.16 | kb|g.74.peg.2733 or kb|g.74.peg.5578 | -
rxn01461_c0: L Arginine 4 aminobutanoate amidinotransferase | L-Arginine + GABA <=> Ornithine + 4-Guanidinobutanoate | cytosol_0 | 2.1.4.1 | kb|g.74.peg.2752 or kb|g.74.peg.4846 | -
rxn01019_c0: Carbamoyl-phosphate:L-ornithine carbamoyltransferase | Ornithine + Carbamoylphosphate => Phosphate + H+ + Citrulline | cytosol_0 | 2.1.3.3 | kb|g.74.peg.5615 | -
rxn01462_c0: 4-Guanidinobutanoate amidinohydrolase | H2O + 4-Guanidinobutanoate <=> Urea + GABA | cytosol_0 | 3.5.3.7 | kb|g.74.peg.3459 | -
rxn01917_c0: ATP:N-acetyl-L-glutamate 5-phosphotransferase | ATP + N-Acetyl-L-glutamate <=> ADP + n-acetylglutamyl-phosphate | cytosol_0 | 2.7.2.8 | ((kb|g.74.peg.235)) or ((kb|g.74.peg.235)) | -
rxn02465_c0: N acetyl L glutamate 5 semialdehyde NADP 5 oxidoreductase phosphrylating | NADPH + H+ + n-acetylglutamyl-phosphate => NADP + Phosphate + 2-Acetamido-5-oxopentanoate | cytosol_0 | 1.2.1.38 | kb|g.74.peg.2625 or kb|g.74.peg.3605 | -
rxn00405_c0: L arginine carboxy lyase agmatine forming | L-Arginine + H+ => CO2 + Agmatine | cytosol_0 | 4.1.1.19 | ((kb|g.74.peg.3140)) or ((kb|g.74.peg.5124)) | -
rxn00858_c0: Agmatine amidinohydrolase | H2O + Agmatine => Urea + Putrescine | cytosol_0 | 3.5.3.11 | kb|g.74.peg.2462 | -
rxn05012_c0: carbamoyl-phosphate:N2-acetyl-L-ornithine carbamoyltransferase | Carbamoylphosphate + N-Acetylornithine => Phosphate + H+ + N-Acetyl-L-citrulline | cytosol_0 | 2.1.3.9 | kb|g.74.peg.4735 or kb|g.74.peg.4218 or kb|g.74.peg.3702 | -
rxn02359_c0: trans 4 Hydroxy L proline acceptor oxidoreductase | FAD + trans-4-Hydroxy-L-proline <=> FADH2 + 3-Hydroxy-L-1-pyrroline-5-carboxylate | cytosol_0 | 1.5.-.- | kb|g.74.peg.6527 | -
rxn01459_c0: 4-Aminobutyraldehyde:NAD+ oxidoreductase | H2O + NADP + 4-Aminobutanal => NADPH + 2 H+ + GABA | cytosol_0 | 1.2.1.3 | kb|g.74.peg.5332 or kb|g.74.peg.3957 | -
rxn01851_c0: 4-aminobutanal:NAD+ 1-oxidoreductase | H2O + NAD + 4-Aminobutanal => NADH + 2 H+ + GABA | cytosol_0 | 1.2.1.-, 1.2.1.19, 1.2.1.3 | ((kb|g.74.peg.3957 or kb|g.74.peg.5332)) or ((kb|g.74.peg.3767)) | -
rxn05126_c0: rxn05126 | H2O + NAD + gamma-glutamyl-gamma-butyraldehyde => NADH + 2 H+ + gamma-Glutamyl-GABA | cytosol_0 | 1.2.1.- | kb|g.74.peg.3767 | -
rxn00183_c0: L-Glutamate 5-semialdehyde:NAD+ oxidoreductase | H2O + NAD + L-Glutamate5-semialdehyde => NADH + L-Glutamate + 2 H+ | cytosol_0 | 1.2.1.88, 1.5.1.12 | kb|g.74.peg.6527 | -